KBase model GCF_000008185.1: Arginine and proline metabolism
Organism: Treponema denticola ATCC 35405
9 reactions and 4 genes.
The model file names no subsystems; reactions are grouped by the subsystem or pathway that their identifiers have in BiGG, VMH, KEGG or MetaCyc, so a group may be only a fragment of its pathway.

1. L-glutamate 5-semialdehyde dehydratase (spontaneous)
   L-Glutamate5-semialdehyde → H2O + H+ + 1-Pyrroline-5-carboxylate  (cytosol)

2. L-Arginine iminohydrolase, EC 3.5.3.6
   H2O + L-Arginine ⇌ NH3 + Citrulline  (cytosol)
   Genes: arcA [TDE0451]

3. 4-Aminobutyraldehyde:NAD+ oxidoreductase, EC 1.2.1.3
   H2O + NADP + 4-Aminobutanal ⇌ NADPH + 2 H+ + GABA  (cytosol)
   Genes: TDE_RS11845 [TDE2512]

4. 4-aminobutanal:NAD+ 1-oxidoreductase, EC 1.2.1.-, 1.2.1.19, 1.2.1.3
   H2O + NAD + 4-Aminobutanal → NADH + 2 H+ + GABA  (cytosol)
   Genes: TDE_RS11845 [TDE2512]

5. L-Ornithine:2-oxo-acid aminotransferase, EC 2.6.1.13
   L-Glutamate + L-Glutamate5-semialdehyde → 2-Oxoglutarate + Ornithine  (cytosol)

6. L-ornithine ammonia-lyase (cyclizing; L-proline-forming), EC 4.3.1.12
   Ornithine → NH3 + L-Proline  (cytosol)
   Genes: TDE_RS12965 [TDE2754]

7. Carbamoyl-phosphate:L-ornithine carbamoyltransferase, EC 2.1.3.3
   Ornithine + Carbamoylphosphate → Phosphate + H+ + Citrulline  (cytosol)
   Genes: argF [TDE0929]

8. putrescine:2-oxoglutarate aminotransferase, EC 2.6.1.29, 2.6.1.82
   L-Glutamate + 4-Aminobutanal → 2-Oxoglutarate + Putrescine  (cytosol)

9. Spermidine:(acceptor) oxidoreductase, EC 1.5.3.14, 1.5.99.6
   H2O2 + 4-Aminobutanal + 1,3-Propanediamine → H2O + O2 + Spermidine  (cytosol)

Genes: arcA, TDE_RS12965, TDE_RS11845, argF